Sulfur cycle - Corynebacterium accolens
KEGG pathway cacc01320
Organism: Corynebacterium accolens (Prokaryotes > Bacteria > Actinomycetota > Corynebacterium)
Projected from a reference pathway through KEGG orthologs, so not all of it need apply to this organism.
Class: Pathway map

Sulfur is one of the six most common chemical elements CHNOPS that constitute living organisms. This map shows a biogeochemical cycle of sulfur compounds and how different microorganisms are responsible for chemical transformations under different environments including atmospheric, hydrospheric and lithospheric environments. Details of chemical reactions and responsible enzymes are shown in map00920 for Sulfur metabolism. Here chemical transformations are represented by KEGG modules, including sulfur reduction from elemental sulfur to hydrogen sulfide by sulfur-reducing bacteria and archaea, sulfide oxidation from hydrogen sulfide to elemental sulfur by sulfur-oxidizing phototrophs, sulfur oxidataion from thiosulfate to sulfate by sulfur-oxidizing chemotrophs, dissimilatory sulfate reduction by sulfate-reducing bacteria and archaea, and assimilatory sulfate reduction by both prokaryotes and eukaryotes excluding animals.

Assimilatory sulfate reduction, sulfate => H2S (module M00176, partly present):
(1) Sulfate => Adenylyl sulfate. ATP + Sulfate <=> Diphosphate + Adenylyl sulfate (R00529, EC 2.7.7.4). Catalysed by sulfate adenylyltransferase subunit 1: cysNC (CACC_10700); sulfate adenylyltransferase subunit 2: cysD (CACC_10705).
(2) Adenylyl sulfate => 3'-Phosphoadenylyl sulfate. Reaction R00509. No gene is listed for this step.
(3) 3'-Phosphoadenylyl sulfate => Sulfite. Thioredoxin + 3'-Phosphoadenylyl sulfate <=> Thioredoxin disulfide + Sulfite + Adenosine 3',5'-bisphosphate (R02021, EC 1.8.4.8). Catalysed by phosphoadenosine phosphosulfate reductase: cysH (CACC_10710).
(4) Sulfite => Hydrogen sulfide. Hydrogen sulfide + 6 Oxidized ferredoxin + 3 H2O <=> Sulfite + 6 Reduced ferredoxin + 6 H+ (R00859, EC 1.8.7.1). Catalysed by sulfite reductase (ferredoxin): sir (CACC_03415).

Further reactions:
* Hydrogen sulfide => L-Cysteine. O-Acetyl-L-serine + Hydrogen sulfide <=> L-Cysteine + Acetate (R00897, EC 2.5.1.47). Catalysed by cysteine synthase: cysK1 (CACC_09790).

Modules complete in this genome:
* Cysteine biosynthesis, serine => cysteine (M00021)
